Path2Models BMID000000141068: D-Glutamine and D-glutamate metabolism
Organism: Bacillus cereus (strain ZK / E33L)
7 reactions and 24 genes.
The model assigns no subsystems; reactions are grouped by the KEGG pathway of their KEGG reaction, so a group may be only a fragment of its pathway. Arrows are two-way because the pipeline did not curate directions.

reaction | equation | compartment | EC | gene rule | PMID
L-Glutamine amidohydrolase | H2O + L-glutamine zwitterion ⇌ NH4(+) + L-glutamate | intracellular | 1.4.1.13, 1.4.7.1, 3.5.1.2, 3.5.1.38, 4.3.3.6, 6.3.5.4, 6.3.5.5 | BCZK0410 or BCZK2857 or BCZK3462 or MetaCyc_GHG7_5519_MONOMER or MetaCyc_GHG7_458_MONOMER or MetaCyc_GHG7_485_MONOMER or MetaCyc_GHG7_1135_MONOMER or MetaCyc_GHG7_1653_MONOMER or MetaCyc_GHG7_2106_MONOMER or MetaCyc_GHG7_2925_MONOMER or MetaCyc_GHG7_3414_MONOMER or MetaCyc_GHG7_3708_MONOMER or MetaCyc_GHG7_3709_MONOMER | -
L-glutamate:NAD+ oxidoreductase (deaminating) | H2O + NAD(+) + L-glutamate ⇌ H(+) + NADH(2-) + NH4(+) + 2-oxoglutarate | intracellular | 1.4.1.2, 1.4.1.3, 1.4.1.4 | BCZK1372 or BCZK0437 or BCZK1427 or pE33L466_0262 | -
L-Glutamate:NADP+ oxidoreductase (deaminating) | H2O + NADP(+) + L-glutamate ⇌ H(+) + NH4(+) + 2-oxoglutarate + NADPH | intracellular | 1.4.1.13, 1.4.1.2, 1.4.1.3, 1.4.1.4 | BCZK0437 or BCZK1372 or BCZK1427 or pE33L466_0262 or MetaCyc_GHG7_5519_MONOMER or MetaCyc_GHG7_485_MONOMER or MetaCyc_GHG7_1453_MONOMER | -
D-Glutamine amidohydrolase | NH4(+) + D-glutamate ⇌ D-glutamine + H2O | intracellular | 3.5.1.2, 3.5.1.35, 3.5.1.38 | BCZK0410 or BCZK2857 | -
glutamate racemase | L-glutamate ⇌ D-glutamate | intracellular | 5.1.1.3 | BCZK4236 or MetaCyc_GHG7_4299_MONOMER | -
UDP-N-acetylmuramoyl-L-alanine:D-glutamate ligase(ADP-forming) | H(+) + ADP + phosphate + UDP-N-acetylmuramoyl-L-alanyl-D-glutamate(4-) ⇌ UDP-N-acetylmuramoyl-L-alaninate(3-) + ATP + D-glutamate | intracellular | 6.3.2.9 | BCZK3671 or MetaCyc_GHG7_3734_MONOMER | -
UDP-N-acetylmuramate:L-alanine ligase (ADP-forming) | H(+) + UDP-N-acetylmuramoyl-L-alaninate(3-) + ADP + phosphate ⇌ ATP + L-alanine zwitterion + UDP-N-acetyl-alpha-D-muramate | intracellular | 6.3.2.8 | BCZK4438 or MetaCyc_GHG7_4499_MONOMER | -

Genes: BCZK1372, BCZK0437, BCZK1427, pE33L466_0262, BCZK0410, BCZK2857, BCZK3462, MetaCyc_GHG7_5519_MONOMER, MetaCyc_GHG7_458_MONOMER, MetaCyc_GHG7_485_MONOMER, MetaCyc_GHG7_1135_MONOMER, MetaCyc_GHG7_1653_MONOMER, MetaCyc_GHG7_2106_MONOMER, MetaCyc_GHG7_2925_MONOMER, MetaCyc_GHG7_3414_MONOMER, MetaCyc_GHG7_3708_MONOMER, MetaCyc_GHG7_3709_MONOMER, BCZK4438, MetaCyc_GHG7_4499_MONOMER, BCZK3671, MetaCyc_GHG7_3734_MONOMER, BCZK4236, MetaCyc_GHG7_4299_MONOMER, MetaCyc_GHG7_1453_MONOMER